Cardiolipin Biosynthesis CL(12:0/18:0/i-24:0/i-24:0) (SMP0265627)

Organism: Mus musculus
Category: Metabolite Pathway / Metabolic

Description:
Cardiolipin (CL) is an important component of the inner mitochondrial membrane where it constitutes about 20% of the total lipid composition. It is essential for the optimal function of numerous enzymes that are involved in mitochondrial energy metabolism (Wikipedia). Cardiolipin biosynthesis occurs mainly in the mitochondria, but there also exists an alternative synthesis route for CDP-diacylglycerol that takes place in the endoplasmic reticulum. This second route may supplement this pathway. All membrane-localized enzymes are coloured dark green in the image. First, dihydroxyacetone phosphate (or glycerone phosphate) from glycolysis is used by the cytosolic enzyme glycerol-3-phosphate dehydrogenase [NAD(+)] to synthesize sn-glycerol 3-phosphate. Second, the mitochondrial outer membrane enzyme glycerol-3-phosphate acyltransferase esterifies an acyl-group to the sn-1 position of sn-glycerol 3-phosphate to form 1-acyl-sn-glycerol 3-phosphate (lysophosphatidic acid or LPA). Third, the enzyme 1-acyl-sn-glycerol-3-phosphate acyltransferase converts LPA into phosphatidic acid (PA or 1,2-diacyl-sn-glycerol 3-phosphate) by esterifying an acyl-group to the sn-2 position of the glycerol backbone. PA is then transferred to the inner mitochondrial membrane to continue cardiolipin synthesis. Fourth, magnesium-dependent phosphatidate cytidylyltransferase catalyzes the conversion of PA into CDP-diacylglycerol. Fifth, CDP-diacylglycerol--glycerol-3-phosphate 3-phosphatidyltransferase synthesizes phosphatidylglycerophosphate (PGP). Sixth, phosphatidylglycerophosphatase and protein-tyrosine phosphatase dephosphorylates PGP to form phosphatidylglycerol (PG). Last, cardiolipin synthase catalyzes the synthesis of cardiolipin by transferring a phosphatidyl group from a second CDP-diacylglycerol to PG. It requires a divalent metal cation cofactor.

References:
PMID 3027100, PMID 3755721, PMID 3015943, PMID 1721057, PMID 16682971, PMID 16141072